AGORA2 Salmonella enterica subsp enterica serovar Agona str 31 H 09: Cholesterol metabolism
Organism: Salmonella enterica subsp enterica serovar Agona str 31 H 09
5 reactions and 6 genes.

reaction | equation | compartment | EC | gene rule | PMID
Dimethylallyltranstransferase | Dimethylallyl diphosphate + Isopentenyl diphosphate => Geranyl diphosphate + Diphosphate | cytosol | 2.5.1.1 | (WP_000348074.1 or SA31_RS10895) and unknown genes and (WP_001047354.1 or SA31_RS25120) | -
Geranyltranstransferase | Geranyl diphosphate + Isopentenyl diphosphate => Farnesyl diphosphate + Diphosphate | cytosol | 2.5.1.10 | ((SA31_RS10895 or WP_000348074.1) and unknown genes and (WP_001047354.1 or SA31_RS25120)) or (WP_000348074.1 or SA31_RS10895) | -
Farnesyltranstransferase | Farnesyl diphosphate + Isopentenyl diphosphate => 2-trans,6-trans,10-trans-geranylgeranyl diphosphate(3-) + Diphosphate | cytosol | 2.5.1.29 | SA31_RS25120 or WP_001047354.1 | -
Farnesyltranstransferase (Trans, Trans, Cis-Geranylgeranyl Diphosphate-Generating) | Farnesyl diphosphate + Isopentenyl diphosphate => Diphosphate + trans,trans,cis-Geranylgeranyl diphosphate | cytosol | 2.5.1.- | SA31_RS26305 | -
Squalene epoxidase (nad[c]) | proton + Nicotinamide adenine dinucleotide - reduced + O2 + squalene => (S)-2,3-epoxysqualene + Water + Nicotinamide adenine dinucleotide | cytosol | - | WP_000826828.1 | -